Reactions with no subsystem in Salmonella enterica subsp enterica serovar Enteritidis str 648905 5 18
Subsystem of AGORA2 Salmonella enterica subsp enterica serovar Enteritidis str 648905 5 18, a genome-scale metabolic model of Salmonella enterica subsp enterica serovar Enteritidis str 648905 5 18, version 2.01. It holds 34 reactions and 23 genes.

- ADP [cytosol] + 4 proton [periplasm] + hydrogenphosphate [cytosol] → ATP [cytosol] + Water [cytosol] + 3 proton [cytosol]. ATP synthase (four protons for one ATP), periplasmatic, no gene assigned.
- 2 proton [cytosol] + 0.5 O2 [cytosol] + Ubiquinol-8 [cytosol] → Water [cytosol] + 2 proton [periplasm] + Ubiquinone-8 [cytosol]. cytochrome oxidase bd (ubiquinol-8: 2 protons), periplasmatic, no gene assigned.
- Formate [cytosol] + 3 proton [cytosol] + Ubiquinone-8 [cytosol] → Carbon dioxide [cytosol] + 2 proton [periplasm] + Ubiquinol-8 [cytosol]. formate dehydrogenase (quinone-8: 2 protons), periplasmatic, no gene assigned.
- 2 Fe2+ + proton + Nicotinamide adenine dinucleotide ⇌ 2 Fe3+ + Nicotinamide adenine dinucleotide - reduced in the cytosol. Fe2 NAD oxidoreductase, encoded by SEEE5518_RS30340.
- 0.0079397 10-Formyltetrahydrofolate + 0.0079397 2-Demethylmenaquinone 8 + 0.0079397 5-Methyltetrahydrofolate + 0.0079397 acyl carrier protein + 0.0018061 Peptidoglycan polymer (n subunits) + 0.0079397 Adenosylcobalamin + 0.26756 L-alanine + 0.0079397 S-Adenosyl-L-methionine + 0.1934 L-arginine + 0.14833 L-asparagine + 0.14833 L-aspartate + 41.2914 ATP + 0.0079397 calcium(2+) + 0.0079397 Chloride + 0.0085871 cardiolipin (tetraoctadecanoyl, n-C18:0) + 0.0085871 cardiolipin (14-methyl-hexadecanoyl, anteiso-C17) + 0.0085871 cardiolipin (15-methyl-hexadecanoyl, iso-C17) + 0.0079397 Coenzyme A + 0.0079397 Co2+ + 0.025039 core oligosaccharide lipid A + 0.026124 CTP + 0.0079397 Cu2+ + 0.056954 L-cysteine + 0.012872 dATP + 0.014001 dCTP + 0.014001 dGTP + DNA replication + 0.02504 dTDP-L-rhamnose + 0.012872 dTTP + 0.0079397 Flavin adenine dinucleotide oxidized + 0.0079397 Fe2+ + 0.0079397 Fe3+ + 0.261 L-glutamine + 0.261 L-glutamate + 0.40933 Glycine + 0.0079397 Reduced glutathione + 0.042403 GTP + 41.257 proton + 0.081948 L-histidine + 0.27043 L-isoleucine + 0.0079397 potassium + 0.02504 KDO(2)-lipid IV(A) with laurate + 0.34746 L-leucine + 0.3237 L-lysine + 0.1135 L-methionine + 0.0079397 magnesium + 0.0079397 Mn2+ + 0.0079397 Menaquinone 8 + 0.0079397 Nicotinamide adenine dinucleotide + 0.0079397 Nicotinamide adenine dinucleotide phosphate + 0.0085871 phosphatidylethanolamine (dioctadecanoyl, n-C18:0) + 0.0085871 Phosphatidylethanolamine (14-methyl-hexadecanoyl, anteiso-C17) + 0.0085871 Phosphatidylethanolamine (15-methyl-hexadecanoyl, iso-C17) + 0.0085871 Phosphatidylglycerol (dioctadecanoyl, n-C18:0) + 0.0085871 Phosphatidylglycerol (14-methyl-hexadecanoyl, anteiso-C17) + 0.0085871 Phosphatidylglycerol (15-methyl-hexadecanoyl, iso-C17) + 0.17619 L-phenylalanine + 0.0079397 Protoheme + 0.16103 L-proline + Protein biosynthesis + 0.0079397 Putrescine + 0.0079397 Pyridoxal 5-phosphate + 0.0079397 Ubiquinone-8 + 0.0079397 Riboflavin + RNA transcription + 0.21675 L-serine + 0.0079397 Siroheme + 0.0079397 sulfate + 0.0079397 Spermidine + 0.0079397 5,6,7,8-Tetrahydrofolate + 0.0079397 Thiamine diphosphate + 0.18684 L-threonine + 0.054496 L-tryptophan + 0.11104 L-tyrosine + 0.0018061 Undecaprenyl diphosphate + 0.028225 UTP + 0.30772 L-valine + 0.0079397 Zinc → 0.0072242 Peptidoglycan polymer (n-1 subunits) + 41.257 ADP + 0.0079397 apoprotein + Produced biomass + 0.0079397 Cobinamide + 0.0079397 5,6-Dimethylbenzimidazole + 45.354 Water + 41.2491 hydrogenphosphate + 0.18489 Diphosphate in the cytosol. bio1, no gene assigned.
- proton + Nicotinamide adenine dinucleotide - reduced + Riboflavin → Nicotinamide adenine dinucleotide + Reduced riboflavin in the cytosol. flavin reductase (NAD) (EC 1.5.1.36, 1.5.1.41), encoded by SEEE5518_RS41635.
- Reduced ferredoxin + Nicotinamide adenine dinucleotide phosphate → Oxidized ferredoxin + proton + Nicotinamide adenine dinucleotide phosphate - reduced in the cytosol. frdo (EC 1.18.1.2), encoded by WP_000796303.1 or SEEE5518_RS32705.
- Hydrogen [cytosol] + 2 proton [cytosol] + Ubiquinone-8 [cytosol] → 2 proton [periplasm] + Ubiquinol-8 [cytosol]. hydrogenase (ubiquinone-8: 2 protons), periplasmatic, no gene assigned.
- proton + Nicotinamide adenine dinucleotide - reduced + Ubiquinone-8 → Nicotinamide adenine dinucleotide + Ubiquinol-8 in the cytosol. NADH dehydrogenase (ubiquinone-8 ) (EC 1.6.5.3), encoded by WP_000211053.1 or SEEE5518_RS32070.
- 4.5 proton [cytosol] + Nicotinamide adenine dinucleotide - reduced [cytosol] + Ubiquinone-8 [cytosol] → 3.5 proton [periplasm] + Nicotinamide adenine dinucleotide [cytosol] + Ubiquinol-8 [cytosol]. NADH dehydrogenase (ubiquinone-8 & 3.5 protons), periplasmatic, no gene assigned.
- 2 proton [cytosol] + Nitrate [cytosol] + Ubiquinol-8 [cytosol] → Water [cytosol] + 2 proton [periplasm] + Nitrite [cytosol] + Ubiquinone-8 [cytosol]. Nitrate reductase (Ubiquinol-8), periplasmatic, no gene assigned.
- 5 proton + 3 Nicotinamide adenine dinucleotide - reduced + Nitrite → 2 Water + 3 Nicotinamide adenine dinucleotide + Ammonium in the cytosol. nitrite Reductase (NADH) (EC 1.7.1.15), encoded by 984228.3.4337_51.peg.
- 5 proton + 3 Nicotinamide adenine dinucleotide phosphate - reduced + Nitrite → 2 Water + 3 Nicotinamide adenine dinucleotide phosphate + Ammonium in the cytosol. Nitrite reductase (NADP) (EC 1.7.1.4), encoded by 984228.3.4337_51.peg.
- 6 Ferricytochrome c + 2 Water + Ammonium ⇌ 6 Ferrocytochrome C + 8 proton + Nitrite in the cytosol. Cytochrome c nitrite reductase (EC 1.7.2.2), encoded by SEEE5518_RS38755.
- Nitrate [periplasm] + Ubiquinol-8 [cytosol] → Water [periplasm] + Nitrite [periplasm] + Ubiquinone-8 [cytosol]. Respiratory nitrate reductase, periplasmic (Ubiquinol), periplasmatic, no gene assigned.
- 2 proton [periplasm] + 3 Menaquinol 8 [cytosol] + Nitrite [periplasm] → 2 Water [periplasm] + 3 Menaquinone 8 [cytosol] + Ammonium [periplasm]. Ammonia-forming cytochrome c nitrite reductase, periplasmic (Menaquinol), periplasmatic, no gene assigned.
- Hydrogen [cytosol] + 2 proton [cytosol] + Menaquinone 8 [cytosol] → 2 proton [periplasm] + Menaquinol 8 [cytosol]. Hydrogenase (menaquinone8: 2 protons), periplasmatic, no gene assigned.
- 4 proton [cytosol] + Menaquinol 8 [cytosol] + 0.5 O2 [cytosol] → Water [cytosol] + 4 proton [periplasm] + Menaquinone 8 [cytosol]. Cytochrome oxidase, proton pump (Menaquinol), periplasmatic, no gene assigned.
- proton + Menaquinone 8 + Nicotinamide adenine dinucleotide - reduced → Menaquinol 8 + Nicotinamide adenine dinucleotide in the cytosol. NADH dehydrogenase (menaquinone-8 & 0 protons) (EC 1.6.5.3), encoded by WP_000211053.1 or SEEE5518_RS32070.
- 2 proton [cytosol] + Menaquinol 8 [cytosol] + 0.5 O2 [cytosol] → Water [cytosol] + 2 proton [periplasm] + Menaquinone 8 [cytosol]. cytochrome oxidase bd (menaquinol-8: 2 protons), periplasmatic, no gene assigned.
- Dimethyl sulfoxide + Menaquinol 8 → Dimethyl sulfide + Water + Menaquinone 8 in the cytosol. Dimethyl sulfoxide reductase (Menaquinol 8) (EC 1.8.5.3), encoded by (SEEE5518_RS38600 or SEEE5518_RS43030 or SEEE5518_RS29870) and (SEEE5518_RS43040 or SEEE5518_RS29880 or SEEE5518_RS38610) and (SEEE5518_RS43035 or SEEE5518_RS38605).
- Dimethyl sulfoxide [periplasm] + Menaquinol 8 [cytosol] → Dimethyl sulfide [periplasm] + Water [periplasm] + Menaquinone 8 [cytosol]. Dimethyl sulfoxide reductase (Menaquinol), periplasmatic, no gene assigned.
- 2 proton [cytosol] + Menaquinol 8 [cytosol] + Nitrate [cytosol] → Water [cytosol] + 2 proton [periplasm] + Menaquinone 8 [cytosol] + Nitrite [cytosol]. Nitrate reductase (Menaquinol-8), periplasmatic, no gene assigned.
- Menaquinol 8 [cytosol] + Nitrate [periplasm] → Water [periplasm] + Menaquinone 8 [cytosol] + Nitrite [periplasm]. Respiratory nitrate reductase, periplasmic (Menaquinol), periplasmatic, no gene assigned.
- 2 proton [periplasm] + Nitrite [periplasm] + 3 Ubiquinol-8 [cytosol] → 2 Water [periplasm] + Ammonium [periplasm] + 3 Ubiquinone-8 [cytosol]. Ammonia-forming cytochrome c nitrite reductase, periplasmic (Ubiquinol), periplasmatic, no gene assigned.
- proton + Menaquinol 8 + Trimethylamine N-oxide → Water + Menaquinone 8 + trimethylamine in the cytosol. Trimethylamine N-oxide reductase (menaquinol 8) (EC 1.6.6.9), encoded by (SEEE5518_RS43035 or SEEE5518_RS38605) and (SEEE5518_RS43040 or SEEE5518_RS29880 or SEEE5518_RS38610) and (SEEE5518_RS38600 or SEEE5518_RS43030 or SEEE5518_RS29870).
- proton [periplasm] + Menaquinol 8 [cytosol] + Trimethylamine N-oxide [periplasm] → Water [periplasm] + Menaquinone 8 [cytosol] + trimethylamine [periplasm]. Trimethylamine N-oxide reductase menaquinol 8 (extracellular) irreversible, periplasmatic, no gene assigned.
- 2-Demethylmenaquinol 8 [cytosol] + proton [periplasm] + Trimethylamine N-oxide [periplasm] ⇌ 2-Demethylmenaquinone 8 [cytosol] + Water [periplasm] + trimethylamine [periplasm]. Trimethylamine N-oxide reductase demethylmenaquinol 8 (extracellular), periplasmatic, no gene assigned.
- 2-Demethylmenaquinone 8 + Hydrogen → 2-Demethylmenaquinol 8 in the cytosol. Hydrogenase (Demethylmenaquinone-8: 2 protons) (EC 1.12.99.6), encoded by (SEEE5518_RS34960 or SEEE5518_RS33455 or SEEE5518_RS24815) and (SEEE5518_RS24810 or SEEE5518_RS33450 or SEEE5518_RS34975).
- 2-Demethylmenaquinol 8 + Dimethyl sulfoxide → 2-Demethylmenaquinone 8 + Dimethyl sulfide + Water in the cytosol. Dimethyl sulfoxide reductase (Demethylmenaquinol 8) (EC 1.8.5.3), encoded by (SEEE5518_RS43040 or SEEE5518_RS29880 or SEEE5518_RS38610) and (SEEE5518_RS38605 or SEEE5518_RS43035) and (SEEE5518_RS38600 or SEEE5518_RS29870 or SEEE5518_RS43030).
- 2-Demethylmenaquinone 8 + proton + Nicotinamide adenine dinucleotide - reduced → 2-Demethylmenaquinol 8 + Nicotinamide adenine dinucleotide in the cytosol. NADH dehydrogenase (demethylmenaquinone-8 & 0 protons) (EC 1.6.5.3), encoded by WP_000211053.1 or SEEE5518_RS32070.
- 2-Demethylmenaquinol 8 [cytosol] + Dimethyl sulfoxide [periplasm] → 2-Demethylmenaquinone 8 [cytosol] + Dimethyl sulfide [periplasm] + Water [periplasm]. Dimethyl sulfoxide reductase (2-demethylmenaquinone), periplasmatic, no gene assigned.
- 2-Demethylmenaquinol 8 + proton + Trimethylamine N-oxide → 2-Demethylmenaquinone 8 + Water + trimethylamine in the cytosol. Trimethylamine N-oxide reductase (demethylmenaquinol 8) (EC 1.6.6.9), encoded by (SEEE5518_RS38600 or SEEE5518_RS43030 or SEEE5518_RS29870) and (SEEE5518_RS29880 or SEEE5518_RS38610 or SEEE5518_RS43040) and (SEEE5518_RS43035 or SEEE5518_RS38605).
- Glycerol 3-phosphate + Chinone ⇌ Dihydroxyacetone phosphate + Hydroquinone in the cytosol. sn-glycerol 3-phosphate:quinone oxidoreductase, encoded by WP_000448179.1.